Pathway: Metabolic pathways - Neurospora crassa (part 2 of 9)
KEGG pathway ncr01100
Organism: Neurospora crassa (Eukaryotes > Fungi > Ascomycetes > Sordariomycetes)
The steps and any description are KEGG's general ones. This genome's genes are matched to them by orthology.

[De novo purine biosynthesis, PRPP + glutamine => IMP (module M00048, complete in this genome)]
10) 1-(5'-Phosphoribosyl)-5-amino-4-imidazolecarboxamide <=> 1-(5'-Phosphoribosyl)-5-formamido-4-imidazolecarboxamide. 10-Formyltetrahydrofolate + 1-(5'-Phosphoribosyl)-5-amino-4-imidazolecarboxamide <=> Tetrahydrofolate + 1-(5'-Phosphoribosyl)-5-formamido-4-imidazolecarboxamide (R04560, EC 2.1.2.3). Catalysed by phosphoribosylaminoimidazolecarboxamide formyltransferase / IMP cyclohydrolase: ad-5 (NCU02629).
11) 1-(5'-Phosphoribosyl)-5-formamido-4-imidazolecarboxamide <=> IMP. IMP + H2O <=> 1-(5'-Phosphoribosyl)-5-formamido-4-imidazolecarboxamide (R01127, EC 3.5.4.10). Catalysed by phosphoribosylaminoimidazolecarboxamide formyltransferase / IMP cyclohydrolase: ad-5.

[Glycolysis (Embden-Meyerhof pathway), glucose => pyruvate (module M00001, complete in this genome)]
1) alpha-D-Glucose <=> alpha-D-Glucose 6-phosphate. ATP + alpha-D-Glucose <=> ADP + alpha-D-Glucose 6-phosphate (R01786, EC 2.7.1.1). Catalysed by hexokinase: NCU00575, emp-1 (NCU02542), NCU04728.
2) alpha-D-Glucose 6-phosphate <=> D-Fructose 6-phosphate. Reaction R13199 (gpi-1), as in step 9 of module M00004.
3) D-Fructose 6-phosphate <=> D-Fructose 1,6-bisphosphate. ATP + D-Fructose 6-phosphate <=> ADP + D-Fructose 1,6-bisphosphate (R00756, EC 2.7.1.11). Catalysed by 6-phosphofructokinase 1: emp-3 (NCU00629).
4) D-Fructose 1,6-bisphosphate <=> Glycerone phosphate + D-Glyceraldehyde 3-phosphate (R01068, EC 4.1.2.13). Catalysed by fructose-bisphosphate aldolase, class II: NCU04401, fba (NCU07807).
5) Glycerone phosphate <=> D-Glyceraldehyde 3-phosphate. D-Glyceraldehyde 3-phosphate <=> Glycerone phosphate (R01015, EC 5.3.1.1). Catalysed by triosephosphate isomerase (TIM): NCU07550, NCU10106.
6) D-Glyceraldehyde 3-phosphate <=> 3-Phospho-D-glyceroyl phosphate. D-Glyceraldehyde 3-phosphate + Orthophosphate + NAD+ <=> 3-Phospho-D-glyceroyl phosphate + NADH + H+ (R01061, EC 1.2.1.12). Catalysed by glyceraldehyde 3-phosphate dehydrogenase (phosphorylating): gpd-1 (NCU01528).
7) 3-Phospho-D-glyceroyl phosphate <=> 3-Phospho-D-glycerate. ATP + 3-Phospho-D-glycerate <=> ADP + 3-Phospho-D-glyceroyl phosphate (R01512, EC 2.7.2.3). Catalysed by phosphoglycerate kinase: pgk (NCU07914).
8) 3-Phospho-D-glycerate <=> 2-Phospho-D-glycerate. 2-Phospho-D-glycerate <=> 3-Phospho-D-glycerate (R01518, EC 5.4.2.12). Catalysed by 2,3-bisphosphoglycerate-independent phosphoglycerate mutase: emp-6 (NCU02252).
9) 2-Phospho-D-glycerate <=> Phosphoenolpyruvate. 2-Phospho-D-glycerate <=> Phosphoenolpyruvate + H2O (R00658, EC 4.2.1.11). Catalysed by enolase 1/2/3: NCU01870, emp-7 (NCU10042).
10) Phosphoenolpyruvate <=> Pyruvate. ATP + Pyruvate <=> ADP + Phosphoenolpyruvate (R00200, EC 2.7.1.40). Catalysed by pyruvate kinase: ace-8 (NCU06075).

[Leucine degradation, leucine => acetoacetate + acetyl-CoA (module M00036, complete in this genome)]
1) L-Leucine <=> 4-Methyl-2-oxopentanoate. L-Leucine + 2-Oxoglutarate <=> 4-Methyl-2-oxopentanoate + L-Glutamate (R01090, EC 2.6.1.42). Catalysed by branched-chain amino acid aminotransferase: NCU00792, NCU04292, ilv-6.
2) 4-Methyl-2-oxopentanoate + Enzyme N6-(lipoyl)lysine => [Dihydrolipoyllysine-residue (2-methylpropanoyl)transferase] S-(3-methylbutanoyl)dihydrolipoyllysine. 4-Methyl-2-oxopentanoate + Thiamin diphosphate <=> 3-Methyl-1-hydroxybutyl-ThPP + CO2 (R07601, EC 1.2.4.4). Catalysed by 2-oxoisovalerate dehydrogenase E1 component subunit alpha: NCU09864; 2-oxoisovalerate dehydrogenase E1 component subunit beta: NCU03913. Then: 3-Methyl-1-hydroxybutyl-ThPP + Enzyme N6-(lipoyl)lysine <=> [Dihydrolipoyllysine-residue (2-methylpropanoyl)transferase] S-(3-methylbutanoyl)dihydrolipoyllysine + Thiamin diphosphate (R07602, EC 1.2.4.4). Catalysed by 2-oxoisovalerate dehydrogenase E1 component subunit alpha: NCU09864; 2-oxoisovalerate dehydrogenase E1 component subunit beta: NCU03913.
3) [Dihydrolipoyllysine-residue (2-methylpropanoyl)transferase] S-(3-methylbutanoyl)dihydrolipoyllysine <=> 3-Methylbutanoyl-CoA + Enzyme N6-(dihydrolipoyl)lysine. 3-Methylbutanoyl-CoA + Enzyme N6-(dihydrolipoyl)lysine <=> CoA + [Dihydrolipoyllysine-residue (2-methylpropanoyl)transferase] S-(3-methylbutanoyl)dihydrolipoyllysine (R04097, EC 2.3.1.168). Catalysed by 2-oxoisovalerate dehydrogenase E2 component (dihydrolipoyl transacylase): NCU02704.
4) Enzyme N6-(dihydrolipoyl)lysine <=> Enzyme N6-(lipoyl)lysine. Reaction R07618 (NCU02407), as in step 6 of module M00009.
5) From the product of step 3: 3-Methylbutanoyl-CoA <=> 3-Methylcrotonyl-CoA. 3-Methylbutanoyl-CoA + FAD <=> 3-Methylcrotonyl-CoA + FADH2 (R04095, EC 1.3.8.4, 1.3.8.7). Catalysed by acyl-CoA dehydrogenase: acd-3 (NCU01181), NCU09885; isovaleryl-CoA dehydrogenase: NCU02126.
6) 3-Methylcrotonyl-CoA <=> 3-Methylglutaconyl-CoA. ATP + 3-Methylcrotonyl-CoA + HCO3- <=> ADP + Orthophosphate + 3-Methylglutaconyl-CoA (R04138, EC 6.4.1.4). Catalysed by 3-methylcrotonyl-CoA carboxylase alpha subunit: NCU00591; 3-methylcrotonyl-CoA carboxylase beta subunit: NCU02127.
7) 3-Methylglutaconyl-CoA <=> (S)-3-Hydroxy-3-methylglutaryl-CoA. (S)-3-Hydroxy-3-methylglutaryl-CoA <=> 3-Methylglutaconyl-CoA + H2O (R02085, EC 4.2.1.18). Catalysed by methylglutaconyl-CoA hydratase: NCU09058.
8) (S)-3-Hydroxy-3-methylglutaryl-CoA <=> Acetoacetate. (S)-3-Hydroxy-3-methylglutaryl-CoA <=> Acetyl-CoA + Acetoacetate (R01360, EC 4.1.3.4). Catalysed by hydroxymethylglutaryl-CoA lyase: NCU05419.

[Methionine biosynthesis, aspartate => homoserine => methionine (module M00017, complete in this genome)]
1) L-Aspartate <=> 4-Phospho-L-aspartate. ATP + L-Aspartate <=> ADP + 4-Phospho-L-aspartate (R00480, EC 2.7.2.4). Catalysed by aspartate kinase: NCU04118.
2) 4-Phospho-L-aspartate <=> L-Aspartate 4-semialdehyde. L-Aspartate 4-semialdehyde + Orthophosphate + NADP+ <=> 4-Phospho-L-aspartate + NADPH + H+ (R02291, EC 1.2.1.11). Catalysed by aspartate-semialdehyde dehydrogenase: hom-1 (NCU00554).
3) L-Aspartate 4-semialdehyde <=> L-Homoserine. L-Homoserine + NAD+ <=> L-Aspartate 4-semialdehyde + NADH + H+ (R01773, EC 1.1.1.3). Catalysed by homoserine dehydrogenase: NCU03935. Alternatively: L-Homoserine + NADP+ <=> L-Aspartate 4-semialdehyde + NADPH + H+ (R01775, EC 1.1.1.3). Catalysed by homoserine dehydrogenase: NCU03935.
4) L-Homoserine <=> O-Succinyl-L-homoserine. Succinyl-CoA + L-Homoserine <=> CoA + O-Succinyl-L-homoserine (R01777, EC 2.3.1.46). Catalysed by homoserine O-acetyltransferase/O-succinyltransferase: met-5 (NCU07001).
5) O-Succinyl-L-homoserine <=> L-Cystathionine. O-Succinyl-L-homoserine + L-Cysteine <=> L-Cystathionine + Succinate (R03260, EC 2.5.1.48). Catalysed by cystathionine gamma-synthase: met-7 (NCU02430), NCU05093, NCU08117.
6) From the product of step 3: L-Homoserine <=> O-Phospho-L-homoserine. ATP + L-Homoserine <=> ADP + O-Phospho-L-homoserine (R01771, EC 2.7.1.39). Catalysed by homoserine kinase: thr-4 (NCU04277).
7) O-Phospho-L-homoserine <=> L-Cystathionine. Reaction R13363. No gene is listed for this step.
8) L-Cystathionine <=> L-Homocysteine. L-Cystathionine + H2O <=> L-Homocysteine + Ammonia + Pyruvate (R01286, EC 4.4.1.13). Catalysed by cysteine-S-conjugate beta-lyase: NCU07987.
9) L-Homocysteine <=> L-Methionine. 5-Methyltetrahydropteroyltri-L-glutamate + L-Homocysteine <=> Tetrahydropteroyltri-L-glutamate + L-Methionine (R04405, EC 2.1.1.14). Catalysed by 5-methyltetrahydropteroyltriglutamate--homocysteine methyltransferase: met-8 (NCU06512).

[Deoxyribonucleotide biosynthesis, ADP/GDP/CDP/UDP => dATP/dGTP/dCTP/dUTP (module M00053, complete in this genome)]
1) ADP <=> dADP. dADP + Thioredoxin disulfide + H2O <=> Thioredoxin + ADP (R02017, EC 1.17.4.1). Catalysed by ribonucleoside-diphosphate reductase subunit M1: un-24 (NCU03539); ribonucleoside-diphosphate reductase subunit M2: NCU07887.
2) dADP <=> dATP. ATP + dADP <=> ADP + dATP (R01137, EC 2.7.4.6). Catalysed by nucleoside-diphosphate kinase: ndk-1 (NCU04202).
3) New starting compound: GDP <=> dGDP. dGDP + Thioredoxin disulfide + H2O <=> GDP + Thioredoxin (R02019, EC 1.17.4.1). Catalysed by ribonucleoside-diphosphate reductase subunit M1: un-24; ribonucleoside-diphosphate reductase subunit M2: NCU07887.
4) dGDP <=> dGTP. ATP + dGDP <=> ADP + dGTP (R01857, EC 2.7.4.6). Catalysed by nucleoside-diphosphate kinase: ndk-1.
5) New starting compound: CDP <=> dCDP. dCDP + Thioredoxin disulfide + H2O <=> Thioredoxin + CDP (R02024, EC 1.17.4.1). Catalysed by ribonucleoside-diphosphate reductase subunit M1: un-24; ribonucleoside-diphosphate reductase subunit M2: NCU07887.
6) dCDP <=> dCTP. ATP + dCDP <=> ADP + dCTP (R02326, EC 2.7.4.6). Catalysed by nucleoside-diphosphate kinase: ndk-1.
7) New starting compound: UDP <=> dUDP. dUDP + Thioredoxin disulfide + H2O <=> Thioredoxin + UDP (R02018, EC 1.17.4.1). Catalysed by ribonucleoside-diphosphate reductase subunit M1: un-24; ribonucleoside-diphosphate reductase subunit M2: NCU07887.
8) dUDP <=> dUTP. ATP + dUDP <=> ADP + dUTP (R02331, EC 2.7.4.6). Catalysed by nucleoside-diphosphate kinase: ndk-1.

[Methionine salvage pathway (module M00034, complete in this genome)]
1) L-Methionine <=> S-Adenosyl-L-methionine. Orthophosphate + Diphosphate + S-Adenosyl-L-methionine <=> ATP + L-Methionine + H2O (R00177, EC 2.5.1.6). Catalysed by S-adenosylmethionine synthetase: eth-1 (NCU02657).
2) S-Adenosyl-L-methionine <=> S-Adenosylmethioninamine. S-Adenosyl-L-methionine + H+ <=> S-Adenosylmethioninamine + CO2 (R00178, EC 4.1.1.50). Catalysed by S-adenosylmethionine decarboxylase: spe-2 (NCU01083).
3) S-Adenosylmethioninamine <=> 5'-Methylthioadenosine. S-Adenosylmethioninamine + Putrescine <=> 5'-Methylthioadenosine + Spermidine (R01920, EC 2.5.1.16). Catalysed by spermidine synthase: spe-3 (NCU06727).
4) 5'-Methylthioadenosine <=> 5-Methylthio-D-ribose. Reaction R01401. No gene is listed for this step.
5) 5-Methylthio-D-ribose <=> S-Methyl-5-thio-D-ribose 1-phosphate. Reaction R04143. No gene is listed for this step.
- Alternative to steps 4-5: 5'-Methylthioadenosine <=> S-Methyl-5-thio-D-ribose 1-phosphate. 5'-Methylthioadenosine + Orthophosphate <=> Adenine + S-Methyl-5-thio-D-ribose 1-phosphate (R01402, EC 2.4.2.28). Catalysed by 5'-methylthioadenosine phosphorylase: nic-7 (NCU03963).
6) S-Methyl-5-thio-D-ribose 1-phosphate <=> S-Methyl-5-thio-D-ribulose 1-phosphate (R04420, EC 5.3.1.23). Catalysed by methylthioribose-1-phosphate isomerase: NCU02226.
7) S-Methyl-5-thio-D-ribulose 1-phosphate <=> 2,3-Diketo-5-methylthiopentyl-1-phosphate. S-Methyl-5-thio-D-ribulose 1-phosphate <=> 2,3-Diketo-5-methylthiopentyl-1-phosphate + H2O (R07392, EC 4.2.1.109). Catalysed by methylthioribulose-1-phosphate dehydratase: NCU09264.
8) 2,3-Diketo-5-methylthiopentyl-1-phosphate <=> 2-Hydroxy-3-keto-5-methylthiopentenyl-1-phosphate. Reaction R07393. No gene is listed for this step.
9) 2-Hydroxy-3-keto-5-methylthiopentenyl-1-phosphate <=> 1,2-Dihydroxy-5-(methylthio)pent-1-en-3-one. Reaction R07394. No gene is listed for this step.
- Alternative to steps 8-9: 2,3-Diketo-5-methylthiopentyl-1-phosphate <=> 1,2-Dihydroxy-5-(methylthio)pent-1-en-3-one. 2,3-Diketo-5-methylthiopentyl-1-phosphate + H2O <=> 1,2-Dihydroxy-5-(methylthio)pent-1-en-3-one + Orthophosphate (R07395, EC 3.1.3.77). Catalysed by enolase-phosphatase E1: NCU06228.
10) 1,2-Dihydroxy-5-(methylthio)pent-1-en-3-one <=> 4-Methylthio-2-oxobutanoic acid. 1,2-Dihydroxy-5-(methylthio)pent-1-en-3-one + Oxygen <=> 4-Methylthio-2-oxobutanoic acid + Formate (R07364, EC 1.13.11.54). Catalysed by 1,2-dihydroxy-3-keto-5-methylthiopentene dioxygenase: NCU00147.
11) 4-Methylthio-2-oxobutanoic acid => L-Methionine. Reaction R07396 or R12507. No gene is listed for this step.

[Gluconeogenesis, oxaloacetate => fructose-6P (module M00003, complete in this genome)]
1) Oxaloacetate <=> Phosphoenolpyruvate. ATP + Oxaloacetate <=> ADP + Phosphoenolpyruvate + CO2 (R00341, EC 4.1.1.49). Catalysed by phosphoenolpyruvate carboxykinase (ATP): acu-6 (NCU09873).
2) Phosphoenolpyruvate <=> 2-Phospho-D-glycerate. Reaction R00658 (NCU01870, emp-7), as in step 9 of module M00001.
3) 2-Phospho-D-glycerate <=> 3-Phospho-D-glycerate. Reaction R01518 (emp-6), as in step 8 of module M00001.
4) 3-Phospho-D-glycerate <=> 3-Phospho-D-glyceroyl phosphate. Reaction R01512 (pgk), as in step 7 of module M00001.
5) 3-Phospho-D-glyceroyl phosphate <=> D-Glyceraldehyde 3-phosphate. Reaction R01061 (gpd-1), as in step 6 of module M00001.
6) D-Glyceraldehyde 3-phosphate <=> Glycerone phosphate. Reaction R01015 (NCU07550, NCU10106), as in step 5 of module M00001.
7) Glycerone phosphate + D-Glyceraldehyde 3-phosphate <=> D-Fructose 1,6-bisphosphate. Reaction R01068 (NCU04401, fba), as in step 4 of module M00001.
8) D-Fructose 1,6-bisphosphate <=> D-Fructose 6-phosphate. D-Fructose 1,6-bisphosphate + H2O <=> D-Fructose 6-phosphate + Orthophosphate (R00762, EC 3.1.3.11). Catalysed by fructose-1,6-bisphosphatase I: fbp-1 (NCU04797).

[Heme biosynthesis, animals and fungi, glycine => heme (module M00868, complete in this genome)]
1) Glycine <=> 5-Aminolevulinate. Succinyl-CoA + Glycine <=> 5-Aminolevulinate + CoA + CO2 (R00830, EC 2.3.1.37). Catalysed by 5-aminolevulinate synthase: NCU06189.
2) 5-Aminolevulinate <=> Porphobilinogen. 2 5-Aminolevulinate <=> Porphobilinogen + 2 H2O (R00036, EC 4.2.1.24). Catalysed by porphobilinogen synthase: NCU01013.
3) Porphobilinogen <=> Hydroxymethylbilane. 4 Porphobilinogen + H2O <=> Hydroxymethylbilane + 4 Ammonia (R00084, EC 2.5.1.61). Catalysed by hydroxymethylbilane synthase: NCU10292.
4) Hydroxymethylbilane <=> Uroporphyrinogen III. Hydroxymethylbilane <=> Uroporphyrinogen III + H2O (R03165, EC 4.2.1.75). Catalysed by uroporphyrinogen-III synthase: NCU02395.
5) Uroporphyrinogen III <=> Coproporphyrinogen III. Uroporphyrinogen III <=> Coproporphyrinogen III + 4 CO2 (R03197, EC 4.1.1.37). Catalysed by uroporphyrinogen decarboxylase: NCU02771.
6) Coproporphyrinogen III <=> Protoporphyrinogen IX. Coproporphyrinogen III + Oxygen <=> Protoporphyrinogen IX + 2 CO2 + 2 H2O (R03220, EC 1.3.3.3). Catalysed by coproporphyrinogen III oxidase: NCU01546.
7) Protoporphyrinogen IX <=> Protoporphyrin. Protoporphyrinogen IX + 3 Oxygen <=> Protoporphyrin + 3 Hydrogen peroxide (R03222, EC 1.3.3.4). Catalysed by protoporphyrinogen/coproporphyrinogen III oxidase: NCU16396.
8) Protoporphyrin <=> Heme. Protoporphyrin + Fe2+ <=> Heme + 2 H+ (R00310, EC 4.98.1.1). Catalysed by protoporphyrin/coproporphyrin ferrochelatase: NCU08291.

[Shikimate pathway, phosphoenolpyruvate + erythrose-4P => chorismate (module M00022, complete in this genome)]
1) Phosphoenolpyruvate + D-Erythrose 4-phosphate <=> 2-Dehydro-3-deoxy-D-arabino-heptonate 7-phosphate. Phosphoenolpyruvate + D-Erythrose 4-phosphate + H2O <=> 2-Dehydro-3-deoxy-D-arabino-heptonate 7-phosphate + Orthophosphate (R01826, EC 2.5.1.54). Catalysed by 3-deoxy-7-phosphoheptulonate synthase: aro-8 (NCU02785), aro-6 (NCU05548), aro-7 (NCU09817).
2) 2-Dehydro-3-deoxy-D-arabino-heptonate 7-phosphate <=> 3-Dehydroquinate. 2-Dehydro-3-deoxy-D-arabino-heptonate 7-phosphate <=> 3-Dehydroquinate + Orthophosphate (R03083, EC 4.2.3.4). Catalysed by pentafunctional AROM polypeptide: aro-1 (NCU01632).
3) 3-Dehydroquinate <=> 3-Dehydroshikimate. 3-Dehydroquinate <=> 3-Dehydroshikimate + H2O (R03084, EC 4.2.1.10). Catalysed by 3-dehydroquinate dehydratase I: NCU04298; 3-dehydroquinate dehydratase II: qa-2 (NCU06023); pentafunctional AROM polypeptide: aro-1.
4) 3-Dehydroshikimate <=> Shikimate. Shikimate + NADP+ <=> 3-Dehydroshikimate + NADPH + H+ (R02413, EC 1.1.1.25). Catalysed by pentafunctional AROM polypeptide: aro-1.
5) Shikimate <=> Shikimate 3-phosphate. ATP + Shikimate <=> ADP + Shikimate 3-phosphate (R02412, EC 2.7.1.71). Catalysed by pentafunctional AROM polypeptide: aro-1.
6) Shikimate 3-phosphate <=> 5-O-(1-Carboxyvinyl)-3-phosphoshikimate. Phosphoenolpyruvate + Shikimate 3-phosphate <=> Orthophosphate + 5-O-(1-Carboxyvinyl)-3-phosphoshikimate (R03460, EC 2.5.1.19). Catalysed by pentafunctional AROM polypeptide: aro-1.
7) 5-O-(1-Carboxyvinyl)-3-phosphoshikimate <=> Chorismate. 5-O-(1-Carboxyvinyl)-3-phosphoshikimate <=> Chorismate + Orthophosphate (R01714, EC 4.2.3.5). Catalysed by chorismate synthase: aro-3 (NCU05420).

[Ubiquinone biosynthesis, eukaryotes, 4-hydroxybenzoate + polyprenyl-PP => ubiquinone (module M00128, complete in this genome)]
1) 4-Hydroxybenzoate + all-trans-Polyprenyl diphosphate <=> 4-Hydroxy-3-polyprenylbenzoate. all-trans-Polyprenyl diphosphate + 4-Hydroxybenzoate <=> 4-Hydroxy-3-polyprenylbenzoate + Diphosphate (R05000, EC 2.5.1.39). Catalysed by 4-hydroxybenzoate polyprenyltransferase: NCU01553.
2) 4-Hydroxy-3-polyprenylbenzoate <=> 3,4-Dihydroxy-5-polyprenylbenzoate. 4-Hydroxy-3-polyprenylbenzoate + 2 Reduced [2Fe-2S] ferredoxin + Oxygen + 2 H+ <=> 3,4-Dihydroxy-5-polyprenylbenzoate + 2 Oxidized [2Fe-2S] ferredoxin + H2O (R08770, EC 1.14.15.45). Catalysed by 4-hydroxy-3-polyprenylbenzoate 5-hydroxylase / 2-methoxy-6-polyprenylphenol 4-hydroxylase: NCU02536.
3) 3,4-Dihydroxy-5-polyprenylbenzoate <=> 3-Methoxy-4-hydroxy-5-polyprenylbenzoate. 3,4-Dihydroxy-5-polyprenylbenzoate + S-Adenosyl-L-methionine <=> 3-Methoxy-4-hydroxy-5-polyprenylbenzoate + S-Adenosyl-L-homocysteine (R08771, EC 2.1.1.114). Catalysed by polyprenyldihydroxybenzoate methyltransferase / 3-demethylubiquinol 3-O-methyltransferase: NCU05982.
4) 3-Methoxy-4-hydroxy-5-polyprenylbenzoate <=> 2-Polyprenyl-6-methoxyphenol. 3-Methoxy-4-hydroxy-5-polyprenylbenzoate <=> 2-Polyprenyl-6-methoxyphenol + CO2 (R08772, EC 4.1.1.130). Catalysed by 4-hydroxy-3-methoxy-5-polyprenylbenzoate decarboxylase: NCU02157.
5) 2-Polyprenyl-6-methoxyphenol <=> 2-Methoxy-6-all-trans-polyprenyl-1,4-benzoquinol. 2-Polyprenyl-6-methoxyphenol + 2 Reduced [2Fe-2S] ferredoxin + Oxygen + 2 H+ <=> 2-Methoxy-6-all-trans-polyprenyl-1,4-benzoquinol + 2 Oxidized [2Fe-2S] ferredoxin + H2O (R13426, EC 1.14.15.46). Catalysed by 4-hydroxy-3-polyprenylbenzoate 5-hydroxylase / 2-methoxy-6-polyprenylphenol 4-hydroxylase: NCU02536.
6) 2-Methoxy-6-all-trans-polyprenyl-1,4-benzoquinol <=> 5-Methoxy-2-methyl-3-(all-trans-polyprenyl)benzene-1,4-diol. S-Adenosyl-L-methionine + 2-Methoxy-6-all-trans-polyprenyl-1,4-benzoquinol <=> S-Adenosyl-L-homocysteine + 5-Methoxy-2-methyl-3-(all-trans-polyprenyl)benzene-1,4-diol (R09737, EC 2.1.1.201). Catalysed by 2-methoxy-6-polyprenyl-1,4-benzoquinol methylase: NCU09862.
7) 5-Methoxy-2-methyl-3-(all-trans-polyprenyl)benzene-1,4-diol => 2-Polyprenyl-3-methyl-6-methoxy-1,4-benzoquinone. Reaction R13456. No gene is listed for this step.
8) 2-Polyprenyl-3-methyl-6-methoxy-1,4-benzoquinone <=> 2-Polyprenyl-3-methyl-5-hydroxy-6-methoxy-1,4-benzoquinone. 2-Polyprenyl-3-methyl-6-methoxy-1,4-benzoquinone + NADH + Oxygen <=> 2-Polyprenyl-3-methyl-5-hydroxy-6-methoxy-1,4-benzoquinone + NAD+ + H2O (R13408, EC 1.14.13.253). Catalysed by 3-demethoxyubiquinone 3-hydroxylase (NADH): NCU03957.
9) 2-Polyprenyl-3-methyl-5-hydroxy-6-methoxy-1,4-benzoquinone <=> Ubiquinone. 2-Polyprenyl-3-methyl-5-hydroxy-6-methoxy-1,4-benzoquinone + S-Adenosyl-L-methionine <=> Ubiquinone + S-Adenosyl-L-homocysteine (R08781, EC 2.1.1.64). Catalysed by polyprenyldihydroxybenzoate methyltransferase / 3-demethylubiquinol 3-O-methyltransferase: NCU05982.

[C5 isoprenoid biosynthesis, mevalonate pathway (module M00095, complete in this genome)]
1) Acetyl-CoA <=> Acetoacetyl-CoA. 2 Acetyl-CoA <=> CoA + Acetoacetyl-CoA (R00238, EC 2.3.1.16, 2.3.1.9). Catalysed by acetyl-CoA C-acetyltransferase: NCU02571, NCU09732; acetyl-CoA acyltransferase 1: NCU04796, NCU05558, NCU09646.
2) Acetoacetyl-CoA + Acetyl-CoA <=> (S)-3-Hydroxy-3-methylglutaryl-CoA. (S)-3-Hydroxy-3-methylglutaryl-CoA + CoA <=> Acetyl-CoA + H2O + Acetoacetyl-CoA (R01978, EC 2.3.3.10). Catalysed by hydroxymethylglutaryl-CoA synthase: NCU03922.
3) (S)-3-Hydroxy-3-methylglutaryl-CoA <=> (R)-Mevalonate. (R)-Mevalonate + CoA + 2 NADP+ <=> (S)-3-Hydroxy-3-methylglutaryl-CoA + 2 NADPH + 2 H+ (R02082, EC 1.1.1.34). Catalysed by hydroxymethylglutaryl-CoA reductase (NADPH): NCU00712.
4) (R)-Mevalonate <=> (R)-5-Phosphomevalonate. ATP + (R)-Mevalonate <=> ADP + (R)-5-Phosphomevalonate (R02245, EC 2.7.1.36). Catalysed by mevalonate kinase: NCU03633.
5) (R)-5-Phosphomevalonate <=> (R)-5-Diphosphomevalonate. ATP + (R)-5-Phosphomevalonate <=> ADP + (R)-5-Diphosphomevalonate (R03245, EC 2.7.4.2). Catalysed by phosphomevalonate kinase: NCU08671.
6) (R)-5-Diphosphomevalonate <=> Isopentenyl diphosphate. ATP + (R)-5-Diphosphomevalonate <=> ADP + Orthophosphate + Isopentenyl diphosphate + CO2 (R01121, EC 4.1.1.33). Catalysed by diphosphomevalonate decarboxylase: NCU11381.
7) Isopentenyl diphosphate <=> Dimethylallyl diphosphate (R01123, EC 5.3.3.2). Catalysed by isopentenyl-diphosphate Delta-isomerase: NCU07719.

[Tryptophan biosynthesis, chorismate => tryptophan (module M00023, complete in this genome)]
1) Chorismate <=> Anthranilate. Chorismate + Ammonia <=> Anthranilate + Pyruvate + H2O (R00985, EC 4.1.3.27). Catalysed by anthranilate synthase component I: trp-2 (NCU05129); anthranilate synthase / indole-3-glycerol phosphate synthase / phosphoribosylanthranilate isomerase: trp-1 (NCU00200). Alternatively: Chorismate + L-Glutamine <=> Anthranilate + Pyruvate + L-Glutamate (R00986, EC 4.1.3.27). Catalysed by anthranilate synthase component I: trp-2; anthranilate synthase / indole-3-glycerol phosphate synthase / phosphoribosylanthranilate isomerase: trp-1.
2) Anthranilate <=> N-(5-Phospho-D-ribosyl)anthranilate. N-(5-Phospho-D-ribosyl)anthranilate + Diphosphate <=> Anthranilate + 5-Phospho-alpha-D-ribose 1-diphosphate (R01073, EC 2.4.2.18). Catalysed by anthranilate phosphoribosyltransferase: trp-4 (NCU04411).
3) N-(5-Phospho-D-ribosyl)anthranilate <=> 1-(2-Carboxyphenylamino)-1-deoxy-D-ribulose 5-phosphate (R03509, EC 5.3.1.24). Catalysed by anthranilate synthase / indole-3-glycerol phosphate synthase / phosphoribosylanthranilate isomerase: trp-1.
4) 1-(2-Carboxyphenylamino)-1-deoxy-D-ribulose 5-phosphate <=> Indoleglycerol phosphate. 1-(2-Carboxyphenylamino)-1-deoxy-D-ribulose 5-phosphate <=> Indoleglycerol phosphate + CO2 + H2O (R03508, EC 4.1.1.48). Catalysed by anthranilate synthase / indole-3-glycerol phosphate synthase / phosphoribosylanthranilate isomerase: trp-1.
5) Indoleglycerol phosphate <=> L-Tryptophan. L-Serine + Indoleglycerol phosphate <=> L-Tryptophan + D-Glyceraldehyde 3-phosphate + H2O (R02722, EC 4.2.1.20). Catalysed by tryptophan synthase: trp-3 (NCU08409).

[Ornithine biosynthesis, glutamate => ornithine (module M00028, complete in this genome)]
1) L-Glutamate <=> N-Acetyl-L-glutamate. Acetyl-CoA + L-Glutamate <=> CoA + N-Acetyl-L-glutamate (R00259, EC 2.3.1.1). Catalysed by amino-acid N-acetyltransferase: arg-14 (NCU07682); glutamate N-acetyltransferase / amino-acid N-acetyltransferase: arg-4 (NCU10468).
2) N-Acetyl-L-glutamate <=> N-Acetyl-L-glutamate 5-phosphate. ATP + N-Acetyl-L-glutamate <=> ADP + N-Acetyl-L-glutamate 5-phosphate (R02649, EC 2.7.2.8). Catalysed by N-acetyl-gamma-glutamyl-phosphate reductase / acetylglutamate kinase: arg-6 (NCU00567).
3) N-Acetyl-L-glutamate 5-phosphate <=> N-Acetyl-L-glutamate 5-semialdehyde. N-Acetyl-L-glutamate 5-semialdehyde + Orthophosphate + NADP+ <=> N-Acetyl-L-glutamate 5-phosphate + NADPH + H+ (R03443, EC 1.2.1.38). Catalysed by N-acetyl-gamma-glutamyl-phosphate reductase / acetylglutamate kinase: arg-6.
4) N-Acetyl-L-glutamate 5-semialdehyde <=> N-Acetylornithine. N-Acetylornithine + 2-Oxoglutarate <=> N-Acetyl-L-glutamate 5-semialdehyde + L-Glutamate (R02283, EC 2.6.1.11). Catalysed by acetylornithine aminotransferase: arg-5 (NCU05410).
5) N-Acetylornithine <=> L-Ornithine. N-Acetylornithine + H2O <=> Acetate + L-Ornithine (R00669, EC 3.5.1.16). Catalysed by acetylornithine deacetylase: NCU02227. Alternatively: N-Acetylornithine + L-Glutamate <=> L-Ornithine + N-Acetyl-L-glutamate (R02282, EC 2.3.1.35). Catalysed by glutamate N-acetyltransferase / amino-acid N-acetyltransferase: arg-4.

[Glyoxylate cycle (module M00012, complete in this genome)]
1) Acetyl-CoA + Oxaloacetate <=> Citrate. Reaction R00351 (cit-1, tca-2), as in step 1 of module M00009.
2) Citrate <=> cis-Aconitate. Reaction R01325 (tca-3), as in step 2 of module M00009.
3) cis-Aconitate <=> Isocitrate. Reaction R01900 (tca-3), as in step 2 of module M00009.
4) Isocitrate <=> Glyoxylate. Isocitrate <=> Succinate + Glyoxylate (R00479, EC 4.1.3.1). Catalysed by isocitrate/methylisocitrate lyase: NCU02481, acu-3 (NCU04230).
5) Acetyl-CoA + Glyoxylate <=> (S)-Malate. (S)-Malate + CoA <=> Acetyl-CoA + H2O + Glyoxylate (R00472, EC 2.3.3.9). Catalysed by malate synthase: acu-9 (NCU10007).
6) (S)-Malate <=> Oxaloacetate. Reaction R00342 (tca-15, tca-16), as in step 10 of module M00009.

[Lycopene biosynthesis, geranylgeranyl-PP => lycopene (module M00097, complete in this genome)]
1) Geranylgeranyl diphosphate <=> Prephytoene diphosphate. 2 Geranylgeranyl diphosphate <=> Diphosphate + Prephytoene diphosphate (R02065, EC 2.5.1.32). Catalysed by 15-cis-phytoene synthase / lycopene beta-cyclase: al-2 (NCU00585).
2) Prephytoene diphosphate <=> 15-cis-Phytoene. Prephytoene diphosphate <=> Diphosphate + 15-cis-Phytoene (R04218, EC 2.5.1.32). Catalysed by 15-cis-phytoene synthase / lycopene beta-cyclase: al-2.
3) 15-cis-Phytoene <=> 15,9'-dicis-Phytofluene. Reaction R09653. No gene is listed for this step.
4) 15,9'-dicis-Phytofluene <=> 9,15,9'-tricis-zeta-Carotene. Reaction R09654. No gene is listed for this step.
5) 9,15,9'-tricis-zeta-Carotene <=> 9,9'-dicis-zeta-Carotene. Reaction R09655. No gene is listed for this step.
6) 9,9'-dicis-zeta-Carotene <=> 7,9,9'-tricis-Neurosporene. Reaction R09656. No gene is listed for this step.
7) 7,9,9'-tricis-Neurosporene <=> 7,9,7',9'-tetracis-Lycopene. Reaction R09658. No gene is listed for this step.
8) 7,9,7',9'-tetracis-Lycopene <=> Lycopene. Reaction R07512. No gene is listed for this step.
9) From the product of step 2: 15-cis-Phytoene <=> all-trans-Phytofluene. 15-cis-Phytoene + Acceptor <=> all-trans-Phytofluene + Reduced acceptor (R09692, EC 1.3.99.30). Catalysed by phytoene desaturase (3,4-didehydrolycopene-forming): al-1 (NCU00552).
10) all-trans-Phytofluene <=> all-trans-zeta-Carotene. all-trans-Phytofluene + Acceptor <=> all-trans-zeta-Carotene + Reduced acceptor (R04787, EC 1.3.99.30). Catalysed by phytoene desaturase (3,4-didehydrolycopene-forming): al-1.
11) all-trans-zeta-Carotene <=> all-trans-Neurosporene. all-trans-zeta-Carotene + Reduced acceptor + Oxygen <=> all-trans-Neurosporene + 2 H2O + Acceptor (R04798, EC 1.3.99.30). Catalysed by phytoene desaturase (3,4-didehydrolycopene-forming): al-1.
12) all-trans-Neurosporene <=> Lycopene. all-trans-Neurosporene + Reduced acceptor + Oxygen <=> Lycopene + Acceptor + 2 H2O (R04800, EC 1.3.99.30). Catalysed by phytoene desaturase (3,4-didehydrolycopene-forming): al-1.

[Pyrimidine deoxyribonucleotide biosynthesis, UDP => dTTP (module M00938, complete in this genome)]
1) UDP <=> dUDP. Reaction R02018 (un-24, NCU07887), as in step 7 of module M00053.
2) dUDP <=> dUTP. Reaction R02331 (ndk-1), as in step 8 of module M00053.
3) dUTP <=> dUMP. dUTP + H2O <=> dUMP + Diphosphate (R02100, EC 3.6.1.23). Catalysed by dUTP diphosphatase: NCU10893.
4) dUMP <=> dTMP. dUMP + 5,10-Methylenetetrahydrofolate <=> Dihydrofolate + dTMP (R02101, EC 2.1.1.45). Catalysed by thymidylate synthase: NCU10053.
5) dTMP <=> dTDP. ATP + dTMP <=> ADP + dTDP (R02094, EC 2.7.4.9). Catalysed by dTMP kinase: NCU07773.
6) dTDP <=> dTTP. ATP + dTDP <=> ADP + dTTP (R02093, EC 2.7.4.6). Catalysed by nucleoside-diphosphate kinase: ndk-1.

[Thiamine biosynthesis, pyridoxal-5P => TMP/thiamine/TPP (module M00898, complete in this genome)]
1) Glycine + NAD+ <=> ADP-5-ethyl-4-methylthiazole-2-carboxylate. NAD+ + Glycine + [Protein]-L-cysteine <=> ADP-5-ethyl-4-methylthiazole-2-carboxylate + Nicotinamide + [Protein]-dehydroalanine + 3 H2O (R10685, EC 2.4.2.60). Catalysed by cysteine-dependent adenosine diphosphate thiazole synthase: NCU06110.
2) ADP-5-ethyl-4-methylthiazole-2-carboxylate <=> 2-(2-Carboxy-4-methylthiazol-5-yl)ethyl phosphate. Reaction R10711. No gene is listed for this step.
3) New starting compound: Pyridoxal phosphate <=> 4-Amino-2-methyl-5-(phosphooxymethyl)pyrimidine. Pyridoxal phosphate + L-Histidine <=> 4-Amino-2-methyl-5-(phosphooxymethyl)pyrimidine (R10686). Catalysed by pyrimidine precursor biosynthesis enzyme: nmt-1 (NCU09345).
4) 4-Amino-2-methyl-5-(phosphooxymethyl)pyrimidine <=> 4-Amino-5-hydroxymethyl-2-methylpyrimidine diphosphate. ATP + 4-Amino-2-methyl-5-(phosphooxymethyl)pyrimidine <=> ADP + 4-Amino-5-hydroxymethyl-2-methylpyrimidine diphosphate (R04509, EC 2.7.4.7). Catalysed by hydroxymethylpyrimidine/phosphomethylpyrimidine kinase / thiaminase: thi-4 (NCU07849).
5) 4-Amino-5-hydroxymethyl-2-methylpyrimidine diphosphate + 2-(2-Carboxy-4-methylthiazol-5-yl)ethyl phosphate <=> Thiamin monophosphate. 4-Amino-5-hydroxymethyl-2-methylpyrimidine diphosphate + 2-(2-Carboxy-4-methylthiazol-5-yl)ethyl phosphate <=> Thiamin monophosphate + Diphosphate + CO2 (R10712, EC 2.5.1.3). Catalysed by thiamine-phosphate diphosphorylase / hydroxyethylthiazole kinase: NCU11173.
6) Thiamin monophosphate <=> Thiamine. Thiamin monophosphate + H2O <=> Thiamine + Orthophosphate (R02135, EC 3.1.3.1, 3.1.3.2). Catalysed by alkaline phosphatase: NCU08997; acid phosphatase: NCU06460; low molecular weight phosphotyrosine protein phosphatase: NCU09841.
7) Thiamine <=> Thiamin diphosphate. ATP + Thiamine <=> AMP + Thiamin diphosphate (R00619, EC 2.7.6.2). Catalysed by thiamine pyrophosphokinase: NCU04944.

[Guanine ribonucleotide biosynthesis, IMP => GDP,GTP (module M00050, complete in this genome)]
1) IMP <=> Xanthosine 5'-phosphate. IMP + NAD+ + H2O <=> Xanthosine 5'-phosphate + NADH + H+ (R01130, EC 1.1.1.205). Catalysed by IMP dehydrogenase: NCU03117.
2) Xanthosine 5'-phosphate <=> GMP. ATP + Xanthosine 5'-phosphate + Ammonia <=> AMP + Diphosphate + GMP (R01230, EC 6.3.5.2). Catalysed by GMP synthase (glutamine-hydrolysing): gua-3 (NCU02325). Alternatively: ATP + Xanthosine 5'-phosphate + L-Glutamine + H2O <=> AMP + Diphosphate + GMP + L-Glutamate (R01231, EC 6.3.5.2). Catalysed by GMP synthase (glutamine-hydrolysing): gua-3.
3) GMP <=> GDP. ATP + GMP <=> ADP + GDP (R00332, EC 2.7.4.8). Catalysed by guanylate kinase: NCU06300.
4) GDP <=> GTP. ATP + GDP <=> ADP + GTP (R00330, EC 2.7.4.6). Catalysed by nucleoside-diphosphate kinase: ndk-1.

[Pyrimidine ribonucleotide biosynthesis, UMP => UDP/UTP,CDP/CTP (module M00052, complete in this genome)]
1) UMP <=> UDP. ATP + UMP <=> ADP + UDP (R00158, EC 2.7.4.14). Catalysed by UMP-CMP kinase: NCU02812, NCU12069.
2) UDP <=> UTP. ATP + UDP <=> ADP + UTP (R00156, EC 2.7.4.6). Catalysed by nucleoside-diphosphate kinase: ndk-1.
3) UTP <=> CTP. ATP + UTP + Ammonia <=> ADP + Orthophosphate + CTP (R00571, EC 6.3.4.2). Catalysed by CTP synthase: NCU00261. Alternatively: ATP + UTP + L-Glutamine + H2O <=> ADP + Orthophosphate + CTP + L-Glutamate (R00573, EC 6.3.4.2). Catalysed by CTP synthase: NCU00261.
4) CTP <=> CDP. ATP + CDP <=> ADP + CTP (R00570, EC 2.7.4.6). Catalysed by nucleoside-diphosphate kinase: ndk-1.
